Pathway: Aminoacyl-tRNA biosynthesis - Marinomonas sp. RS-M-Aa-14
KEGG pathway mrsm00970
Organism: Marinomonas sp. RS-M-Aa-14 (Prokaryotes > Bacteria > other Gammaproteobacteria > Marinomonas)
Derived from the reference map by orthology, which does not show that the pathway is active here.
Only part of this genome's gene assignments is listed here.
Class: Genetic Information Processing > Translation

Reactions:
- L-Glutamate => L-Glutamyl-tRNA(Glu). tRNA(Glu) + L-Glutamate + ATP <=> L-Glutamyl-tRNA(Glu) + Diphosphate + AMP (R05578, EC 6.1.1.17). Catalysed by glutamyl-tRNA synthetase: gltX (ACJ3XJ_02140).
